VITAMIN A METABOLISM in an organism or community that the file does not name
Subsystem of Automatically generated model for Zebrafish-Muscle-dko - Zebrafish-Muscle-dko (SimonLammmm/ad-pd-retinoid), a genome-scale metabolic model of an organism or community that the file does not name. It holds 7 reactions.
The model file names no subsystems; reactions are grouped by the subsystem or pathway that their identifiers have in BiGG, VMH, KEGG or MetaCyc, so a group may be only a fragment of its pathway.

1. retinol:NAD+ oxidoreductase [cytosol] (RDH1), EC 1.1.1.1
   NAD+ + Retinol c ⇌ NADH + H+ + Retinal c  (cytoplasm)
   KEGG R02124

2. Acyl-CoA:retinol O-acyltransferase [endoplasmic reticulum membrane] (RETFA), EC 2.3.1.76
   Acyl-CoA [cytoplasm] + Retinol c [cytoplasm] → CoA [cytoplasm] + Retinyl ester [membrane]
   KEGG R02366

3. all-trans-retinyl ester isomerohydrolase [plasma membrane] (RETH2)
   H2O [cytoplasm] + Retinyl ester [membrane] → Fatty acid [cytoplasm] + Retinol cis 11 c [cytoplasm]
   KEGG R08388

4. Retinol isomerase [cytosol] (RETI1), EC 5.2.1.7
   Retinol c ⇌ Retinol cis 11 c  (cytoplasm)

5. retinol: NADP+ oxidoreductase [plasma membrane] (RDH1a), EC 1.1.1.62, 1.1.1.184
   NADP+ + Retinol c → NADPH + H+ + Retinal c  (cytoplasm)
   KEGG R08379

6. 11-cis-retinol: NADP+ oxidoreductase [endoplasmic reticulum] (RDH3a), EC 1.1.1.-
   NADP+ + Retinol cis 11 c → NADPH + H+ + Retinal 11 cis c  (endoplasmic reticulum lumen)
   KEGG R08380

7. phosphatidylcholine:retinol O-acyltransferase [endoplasmic reticulum membrane] (LRAT), EC 2.3.1.135
   Phosphatidylcholine [endoplasmic reticulum membrane] + Retinol c [cytoplasm] → Retinyl ester [membrane] + 1-Lysophosphatidylcholine [membrane]
   KEGG R08387